Lactobacillus plantarum strain RI-511 (Tjmoutinho/Lactobacillus): Histidine metabolism
Organism: Lactiplantibacillus plantarum
15 reactions and 16 genes.
The model file names no subsystems; reactions are grouped by the subsystem or pathway that their identifiers have in BiGG, VMH, KEGG or MetaCyc, so a group may be only a fragment of its pathway.

1. 5-Amino-2-oxopentanoate:2-oxoglutarate aminotransferase (rxn02320_c), EC 2.6.1.9
   2-Oxoglutarate + L-histidinol-phosphate <-> L-Glutamate + imidazole acetol-phosphate  (cytosol)
   Genes: 1590_._374_._peg_._795

2. N-Formimino-L-glutamate formiminohydrolase (rxn01639_c), EC 3.5.3.8
   L-Glutamate + Formamide -> H2O + N-Formimino-L-glutamate  (cytosol)
   Genes: 1590_._374_._peg_._1569

3. 5-Formiminotetrahydrofolate:L-glutamate N-formiminotransferase (rxn01641_c), EC 2.1.2.5
   L-Glutamate + 5-Formiminotetrahydrofolate <-> Tetrahydrofolate + N-Formimino-L-glutamate  (cytosol)
   Genes: 1590_._374_._peg_._2163

4. 1-(5-phospho-D-ribosyl)-ATP:diphosphate phospho-alpha-D-ribosyl-transferase (rxn00789_c), EC 2.4.2.17
   ATP + PRPP -> PPi + H+ + Phosphoribosyl-ATP  (cytosol)
   Genes: 1590_._374_._peg_._804

5. Phosphoribosyl-ATP pyrophosphohydrolase (rxn02834_c), EC 3.6.1.31
   H2O + Phosphoribosyl-ATP -> PPi + 2 H+ + Phosphoribosyl-AMP  (cytosol)
   Genes: 1590_._374_._peg_._796 and 1590_._374_._peg_._797

6. 1-(5-phospho-D-ribosyl)-AMP 1,6-hydrolase (rxn02835_c), EC 3.5.4.19
   H2O + Phosphoribosyl-AMP <-> phosphoribosylformiminoaicar-phosphate  (cytosol)
   Genes: 1590_._374_._peg_._796 and 1590_._374_._peg_._797

7. N-(5'-Phospho-D-ribosylformimino)-5-amino-1- (5''-phospho-D-ribosyl)-4-imidazolecarboxamide ketol-isomerase (rxn03175_c), EC 5.3.1.16
   H+ + phosphoribosylformiminoaicar-phosphate <-> phosphoribulosylformimino-AICAR-phosphate  (cytosol)
   Genes: 1590_._374_._peg_._799

8. Imidazole-glycerol-3-phosphate synthase (rxn03135_c), EC 2.4.2.-, 4.1.3.-, 4.3.2.10
   L-Glutamine + phosphoribulosylformimino-AICAR-phosphate -> L-Glutamate + 2 H+ + D-erythro-imidazol-glycerol-phosphate + AICAR  (cytosol)
   Genes: 1590_._374_._peg_._798

9. D-erythro-1-(Imidazol-4-yl)glycerol 3-phosphate hydro-lyase (rxn02473_c), EC 4.2.1.19
   D-erythro-imidazol-glycerol-phosphate -> H2O + imidazole acetol-phosphate  (cytosol)
   Genes: 1590_._374_._peg_._801 or 1590_._374_._peg_._899

10. L-Histidinol-phosphate phosphohydrolase (rxn02160_c), EC 3.1.3.15
   H2O + L-histidinol-phosphate -> Phosphate + L-Histidinol  (cytosol)
   Genes: 1590_._374_._peg_._805

11. L-Histidinol:NAD+ oxidoreductase (rxn02159_c), EC 1.1.1.23
   NAD + L-Histidinol <-> NADH + H+ + L-Histidinal  (cytosol)
   Genes: 1590_._374_._peg_._802 or 1590_._374_._peg_._802

12. L-Histidinal:NAD+ oxidoreductase (rxn00863_c), EC 1.1.1.23
   H2O + NAD + L-Histidinal -> NADH + 2 H+ + L-Histidine  (cytosol)
   Genes: 1590_._374_._peg_._802 or 1590_._374_._peg_._802

13. beta-Alanyl-N(pai)-methyl-L-histidine hydrolase (rxn02353_c), EC 3.4.13.20, 3.4.13.5
   H2O + Anserine <-> beta-Alanine + 1-Methylhistidine  (cytosol)
   Genes: 1590_._374_._peg_._1933 or 1590_._374_._peg_._688

14. N-Formyl-L-aspartate amidohydrolase (rxn00376_c), EC 3.5.1.15, 3.5.1.8
   H2O + N-Formyl-L-aspartate <-> L-Aspartate + Formate  (cytosol)
   Genes: 1590_._374_._peg_._2361

15. Imidazole acetaldehyde:NAD+ oxidoreductase (rxn02853_c), EC 1.2.1.3
   H2O + NAD + Imidazole acetaldehyde -> NADH + 2 H+ + 4-Imidazoleacetate  (cytosol)
   Genes: 1590_._374_._peg_._2255